hypothetical_demethylation_iNovo (GLBRC/iNovo): Pantothenate and CoA biosynthesis
Organism: an organism or community that the file does not name
7 reactions and 8 genes.
The model file names no subsystems; reactions are grouped by the subsystem or pathway that their identifiers have in BiGG, VMH, KEGG or MetaCyc, so a group may be only a fragment of its pathway.

- 5,10-Methylenetetrahydrofolate + 3-Methyl-2-oxobutanoic acid + H2O -> Tetrahydrofolate + 2-Dehydropantoate in the cytosol. 5,10-Methylenetetrahydrofolate:3-methyl-2-oxobutanoate hydroxymethyltransferase, encoded by Saro_2043.
- Pantoate + NADP+ <-> 2-Dehydropantoate + NADPH + H+ in the cytosol. (R)-Pantoate:NADP+ 2-oxidoreductase, encoded by Saro_1677 or Saro_3892 or Saro_3896.
- ATP + Pantothenate -> ADP + D-4'-Phosphopantothenate; in the cytosol. ATP:pantothenate 4'-phosphotransferase, encoded by Saro_2285.
- CTP + D-4'-Phosphopantothenate; + L-Cysteine -> CMP + Diphosphate + (R)-4'-Phosphopantothenoyl-L-cysteine in the cytosol. (R)-4'-phosphopantothenate:L-cysteine ligase, encoded by Saro_0591.
- (R)-4'-Phosphopantothenoyl-L-cysteine -> Pantetheine 4'-phosphate + CO2 in the cytosol. N-[(R)-4'-Phosphopantothenoyl]-L-cysteine carboxy-lyase, encoded by Saro_0591.
- ATP + Pantetheine 4'-phosphate <-> Diphosphate + Dephospho-CoA in the cytosol. ATP:pantetheine-4'-phosphate adenylyltransferase, encoded by Saro_2252.
- ATP + Dephospho-CoA -> ADP + CoA in the cytosol. ATP:dephospho-CoA 3'-phosphotransferase, encoded by Saro_0114.

Genes: Saro_0114, Saro_2043, Saro_1677, Saro_3892, Saro_3896, Saro_2285, Saro_2252, Saro_0591